EMBL GEMs Mycoplasma hyosynoviae NPL7, a genome-scale metabolic model of Mycoplasma hyosynoviae NPL7: subsystems with one or two reactions
The model file names no subsystems; reactions are grouped by the subsystem or pathway that their identifiers have in BiGG, VMH, KEGG or MetaCyc, so a group may be only a fragment of its pathway.

PHAs Metabolism
- (R)-3-Hydroxydecanoyl-[acyl-carrier protein] + CoA <=> Acyl carrier protein + (R)-Hydroxydecanoyl-CoA in the cytosol. 3 Hydroxyacyl ACPCoA Transacylase, no gene assigned.
- 3-Oxodecanoyl-CoA + H+ + NADPH <=> NADP+ + (R)-Hydroxydecanoyl-CoA in the cytosol. 3R  3 Hydroxyacyl CoANADP oxidoreductase (EC 1.1.1.36), no gene assigned.

Nucleotides
- DAMP + DATP <=> 2 DADP in the cytosol. Adenylate kinase (d form), encoded by WP_036440763.1.
- CTP + DCMP <=> CDP + DCDP in the cytosol. Adenylate kinase, no gene assigned.

Redox Metabolism
- Formaldehyde + H2O + NAD+ => Formate + 2 H+ + NADH in the cytosol. Aldehyde dehydrogenase  formaldehyde  NAD (EC 1.2.1.46), no gene assigned.

Cysteine Metabolism
- Cys-Gly + H2O => L-Cysteine + Glycine in the cytosol. Alanyl aminopeptidase (cys-gly) (EC 3.4.13.18), encoded by WP_036445498.1.
- ATP + GTP + H2O + Sulfate => Adenosine 5'-phosphosulfate + GDP + Phosphate + Diphosphate in the cytosol. Sulfate adenyltransferase (EC 2.7.7.4), encoded by WP_036444859.1.

Sulfur metabolism
- Adenosine 5'-phosphosulfate + Reduced thioredoxin => AMP + 2 H+ + Sulfite + Oxidized thioredoxin in the cytosol. Adenosine 5'-phosphosulfate reductase; (EC 1.8.4.10), no gene assigned.

ARG transport
- Ornithine [cytosol] + L-Arginine [extracellular space] <=> L-Arginine [cytosol] + Ornithine [extracellular space]. Arginine/ornithine antiporter, no gene assigned.

Aromatic Compound degradation
- ATP + CoA + 4 H+ + Benzoate => AMP + Diphosphate + Benzoyl-CoA in the cytosol. Benzoate CoA ligase (EC 6.2.1.25), no gene assigned.
- CoA + 4 H+ + O-Succinylbenzoyl-CoA <=> Succinyl-CoA + Benzoyl-CoA in the cytosol. Benzoylsuccinyl-CoA thiolase, no gene assigned.

Nitrogen metabolism
- ATP + CO2 + Ammonium <=> ADP + Carbamoyl phosphate + 2 H+ in the cytosol. Carbamate kinase (EC 2.7.2.2), encoded by WP_036440049.1.

Glycerolipid Synthesis
- H2O + CDP-Diacylglycerol Hp specific => CMP + 2 H+ + Phosphatidic acid Hp specific in the cytosol. CDAPPA HP (EC 3.6.1.26), no gene assigned.
- CTP + H+ + Phosphatidic acid Hp specific <=> Diphosphate + CDP-Diacylglycerol Hp specific in the cytosol. DASYN HP (EC 2.7.7.41), encoded by WP_036445527.1.

Purine and Pyrimidine Biosynthesis
- ATP + L-Glutamine + H2O + UTP => ADP + CTP + L-Glutamate + 2 H+ + Phosphate in the cytosol. CTP synthase (glutamine) (EC 6.3.4.2), encoded by WP_036440847.1.
- DATP + GMP <=> DADP + GDP in the cytosol. Guanylate kinase  GMPdATP (EC 2.7.4.8), encoded by WP_036457221.1.

Fatty Acid Metabolism
- 3 H+ + Malonyl-CoA + 2 NADPH + Octadecanoate (n-C18:0) => CO2 + CoA + H2O + 2 NADP+ + Arachidic acid in the cytosol. FAS200, no gene assigned.

Fructose and mannose metabolism
- D-Fructose 1-phosphate <=> Dihydroxyacetone phosphate + D-Glyceraldehyde in the cytosol. D Fructose 1 phosphate D glyceraldehyde 3 phosphate lyase (EC 4.1.2.13), encoded by WP_036444700.1.

Glycine and Serine Metabolism
- L-Serine + 5,6,7,8-Tetrahydrofolate <=> Glycine + H2O + 5,10-Methylenetetrahydrofolate in the cytosol. Glycine hydroxymethyltransferase, reversible (EC 2.1.2.1), encoded by WP_036445531.1.
- NAD+ + L-Threonine => L-2-Amino-3-oxobutanoate + H+ + NADH in the cytosol. L-threonine dehydrogenase (EC 1.1.1.103), no gene assigned.

Butanoate metabolism
- CO2 + H2O <=> H+ + Bicarbonate in the cytosol. HCO3 equilibration reaction (EC 4.2.1.1), spontaneous (no gene).

Terpenoid backbone biosynthesis
- H+ + 1-hydroxy-2-methyl-2-(E)-butenyl 4-diphosphate + NADPH => H2O + Isopentenyl diphosphate + NADP+ in the cytosol. 1-hydroxy-2-methyl-2-(E)-butenyl 4-diphosphate reductase (ipdp) (EC 1.17.1.2), no gene assigned.

Amino Acid Metabolism
- LL-2,6-Diaminoheptanedioate + 2-Oxoglutarate => L-Glutamate + H+ + H2O + 2,3,4,5-Tetrahydrodipicolinate in the cytosol. LL-diaminopimelate aminotransferase (EC 2.6.1.83), no gene assigned.
- Glyceraldehyde 3-phosphate + L-Glutamine + Alpha-D-Ribose 5-phosphate => L-Glutamate + H+ + 3 H2O + Phosphate + Pyridoxal 5'-phosphate in the cytosol. Pyridoxal-5-phosphate synthase, no gene assigned.

Polyprenyl Metabolism
- 2-C-methyl-D-erythritol 2,4-cyclodiphosphate + H+ => 1-hydroxy-2-methyl-2-(E)-butenyl 4-diphosphate + H2O in the cytosol. 2C-methyl-D-erythritol 2,4 cyclodiphosphate dehydratase, no gene assigned.

NAD Metabolism
- ATP + Deamino-NAD+ + L-Glutamine + H2O => AMP + L-Glutamate + H+ + NAD+ + Diphosphate in the cytosol. Nicotinate-mononucleotide adenylyltransferase (EC 6.3.5.1), encoded by WP_051599356.1.

Nicotinate and nicotinamide metabolism
- H+ + Nicotinate + 5-Phospho-alpha-D-ribose 1-diphosphate => Nicotinate D-ribonucleotide + Diphosphate in the cytosol. NAPRTase (EC 2.4.2.11), encoded by WP_036445348.1.

Biomass and maintenance functions
- ATP + H2O => ADP + H+ + Phosphate in the cytosol. Nucleoside-triphosphatase (ATP) (EC 3.6.4.9), encoded by WP_036441886.1 or WP_036444556.1 or WP_051599387.1.
- ATP + H2O => ADP + H+ + Phosphate in the cytosol. ATP maintenance requirement (EC 3.6.1.15, 3.6.1.3, 3.6.1.5), spontaneous (no gene).

Anaplerotic Reactions
- H2O + Diphosphate => H+ + 2 Phosphate in the cytosol. Inorganic diphosphatase (EC 3.6.1.1), encoded by WP_036441404.1.
- H2O + Inorganic triphosphate => H+ + Phosphate + Diphosphate in the cytosol. Inorganic triphosphatase (EC 3.6.1.25), no gene assigned.

Histidine metabolism
- ATP + Alpha-D-Ribose 5-phosphate <=> AMP + H+ + 5-Phospho-alpha-D-ribose 1-diphosphate in the cytosol. Phosphoribosylpyrophosphate synthetase (EC 2.7.6.1), encoded by WP_036443297.1.

Pyrimidine metabolism
- Cytosine + Alpha-D-Ribose 1-phosphate => Cytidine + Phosphate in the cytosol. Pyrimidine-nucleoside phosphorylase (cytosine) (EC 2.4.2.2), encoded by WP_036445140.1.
- DUMP + H+ + 5,10-Methylenetetrahydrofolate + NADPH => DTMP + NADP+ + 5,6,7,8-Tetrahydrofolate in the cytosol. Thymidylate synthase (FAD dependent) (EC 2.1.1.148), no gene assigned.

Phosphate and sulfur
- 4 H+ + 3 NADPH + Sulfite => 3 H2O + Hydrogen sulfide + 3 NADP+ in the cytosol. Sulfite reductase  NADPH2 (EC 1.8.1.2), no gene assigned.
- H2O + Tmp => H+ + Inorganic triphosphate in the cytosol. Trimetaphosphate hydrolase, no gene assigned.

Glycine, serine, alanine, and threonine metabolism
- L-Allo-threonine => Acetaldehyde + Glycine in the cytosol. L-allo-Threonine Aldolase (EC 4.1.2.5), encoded by WP_036445531.1.
- L-Threonine => Acetaldehyde + Glycine in the cytosol. Threonine aldolase (EC 4.1.2.5), encoded by WP_036445531.1.

Tyrosine, Tryptophan, and Phenylalanine Metabolism
- Indole + L-Serine => H2O + L-Tryptophan in the cytosol. Tryptophan synthase (indole) (EC 4.2.1.20), encoded by WP_051599344.1.